A KEGG organism pathway
Organism: Helicobacter pylori oki673 (Prokaryotes > Bacteria > Campylobacterota > Helicobacter)
Derived from the reference map by orthology, which does not show that the pathway is active here.
Only part of this genome's gene assignments is listed here.

Reaction sequence 1 (genes listed for only part of it)
1. L-Glutamate => L-Glutamyl-tRNA(Glu). tRNA(Glu) + L-Glutamate + ATP <=> L-Glutamyl-tRNA(Glu) + Diphosphate + AMP (R05578, EC 6.1.1.17). Catalysed by glutamyl-tRNA synthetase: HPOKI673_02370.
2. L-Glutamyl-tRNA(Glu) => (S)-4-Amino-5-oxopentanoate. L-Glutamyl-tRNA(Glu) + NADPH + H+ <=> (S)-4-Amino-5-oxopentanoate + tRNA(Glu) + NADP+ (R04109, EC 1.2.1.70). Catalysed by glutamyl-tRNA reductase: HPOKI673_01305.
3. (S)-4-Amino-5-oxopentanoate => 5-Aminolevulinate. 5-Aminolevulinate <=> (S)-4-Amino-5-oxopentanoate (R02272, EC 5.4.3.8). Catalysed by glutamate-1-semialdehyde 2,1-aminomutase: HPOKI673_01645.
4. 5-Aminolevulinate => Porphobilinogen. 2 5-Aminolevulinate <=> Porphobilinogen + 2 H2O (R00036, EC 4.2.1.24). Catalysed by porphobilinogen synthase: HPOKI673_00890.
5. Porphobilinogen => Hydroxymethylbilane. 4 Porphobilinogen + H2O <=> Hydroxymethylbilane + 4 Ammonia (R00084, EC 2.5.1.61). Catalysed by hydroxymethylbilane synthase: HPOKI673_01295.
6. Hydroxymethylbilane => Uroporphyrinogen III. Hydroxymethylbilane <=> Uroporphyrinogen III + H2O (R03165, EC 4.2.1.75). Catalysed by uroporphyrinogen-III synthase: HPOKI673_06140.
7. Uroporphyrinogen III => Coproporphyrinogen III. Uroporphyrinogen III <=> Coproporphyrinogen III + 4 CO2 (R03197, EC 4.1.1.37). Catalysed by uroporphyrinogen decarboxylase: HPOKI673_03080.
8. Coproporphyrinogen III => Protoporphyrinogen IX. Coproporphyrinogen III + 2 S-Adenosyl-L-methionine <=> Protoporphyrinogen IX + 2 CO2 + 2 L-Methionine + 2 5'-Deoxyadenosine (R06895, EC 1.3.98.3). Catalysed by oxygen-independent coproporphyrinogen III oxidase: HPOKI673_03380.
9. Protoporphyrinogen IX => Protoporphyrin. Reaction R03222 or R09489 or R12605.
10. Protoporphyrin => Heme. Protoporphyrin + Fe2+ <=> Heme + 2 H+ (R00310, EC 4.98.1.1). Catalysed by protoporphyrin/coproporphyrin ferrochelatase: HPOKI673_05345.

Further reactions
  Coproporphyrin III => Fe-coproporphyrin III. Fe-coproporphyrin III + 2 H+ <=> Coproporphyrin III + Fe2+ (R11329, EC 4.99.1.9). Catalysed by protoporphyrin/coproporphyrin ferrochelatase: HPOKI673_05345.
  Uroporphyrinogen I => Coproporphyrinogen I. Uroporphyrinogen I <=> Coproporphyrinogen I + 4 CO2 (R04972, EC 4.1.1.37). Catalysed by uroporphyrinogen decarboxylase: HPOKI673_03080.
  Heme => Biliverdin-IX-delta + Fe2+. Heme + 3 Reduced acceptor + 3 Oxygen <=> Biliverdin-IX-delta + CO + Fe2+ + 3 Acceptor + 3 H2O (R11816, EC 1.14.99.58). Catalysed by heme oxygenase (biliverdin-IX-beta and delta-forming): HPOKI673_01700.
  Heme => Biliverdin-IX-beta + Fe2+. Heme + 3 Reduced acceptor + 3 Oxygen <=> Biliverdin-IX-beta + CO + Fe2+ + 3 Acceptor + 3 H2O (R11817, EC 1.14.99.58). Catalysed by heme oxygenase (biliverdin-IX-beta and delta-forming): HPOKI673_01700.

This pathway is Porphyrin metabolism - Helicobacter pylori oki673.
KEGG pathway hpyg00860
Class: Metabolism > Metabolism of cofactors and vitamins

Porphyrins are a group of chemical compounds with the backbone ring structure consisting of four linked pyrrole units. Metal complexes of porphyrins, as well as those of corrinoids with the one-carbon shorter ring structure, play important biological roles. They include iron-containing heme, magnesium-containing chlorophyll, nickel-containing coenzyme F430 and cobalt-containing cobamide (such as vitamin B12 coenzyme) as shown in this map.

Modules complete in this genome
  Heme biosynthesis, plants and bacteria, glutamate => heme (M00121)
